Glycine, serine, alanine, and threonine metabolism in Salmonella enterica subsp enterica serovar Agona str 14 E 05
Subsystem of AGORA2 Salmonella enterica subsp enterica serovar Agona str 14 E 05, a genome-scale metabolic model of Salmonella enterica subsp enterica serovar Agona str 14 E 05, version 2.01. It holds 20 reactions and 35 genes.

1. aspartate kinase, irreversible (ASPKi)
   L-aspartate + ATP => 4-Phospho-L-aspartate + ADP  (cytosol)
   Genes: 1265659.3.2031.peg or 1265659.3.2459.peg or 1265659.3.4099.peg

2. aspartate-semialdehyde dehydrogenase (ASAD), EC 1.2.1.11
   L-Aspartate 4-semialdehyde + Nicotinamide adenine dinucleotide phosphate + hydrogenphosphate <=> 4-Phospho-L-aspartate + proton + Nicotinamide adenine dinucleotide phosphate - reduced  (cytosol)
   Genes: 1265659.3.1482_2.peg

3. Choline sulfate sulfohydrolase (CHOLSH), EC 3.1.6.6
   Choline sulfate + Water => Choline + proton + sulfate  (cytosol)
   Genes: SA14_RS10805

4. choline dehydrogenase (CHOLD), EC 1.1.1.-, 1.1.1.1
   Choline + Nicotinamide adenine dinucleotide => betaine aldehyde + proton + Nicotinamide adenine dinucleotide - reduced  (cytosol)
   Genes: SA14_RS18850 or SA14_RS26600 or SA14_RS19770 or WP_000152567.1 or WP_000864936.1

5. homoserine dehydrogenase (NADH) (HSDx), EC 1.1.1.3
   L-homoserine + Nicotinamide adenine dinucleotide <=> L-Aspartate 4-semialdehyde + proton + Nicotinamide adenine dinucleotide - reduced  (cytosol)
   Genes: 1265659.3.2031_1.peg or 1265659.3.4099_1.peg

6. homoserine dehydrogenase (NADPH) (HSDy), EC 1.1.1.3
   L-homoserine + Nicotinamide adenine dinucleotide phosphate <=> L-Aspartate 4-semialdehyde + proton + Nicotinamide adenine dinucleotide phosphate - reduced  (cytosol)
   Genes: 1265659.3.2031.peg or 1265659.3.4099.peg

7. homoserine kinase (HSK), EC 2.7.1.39
   ATP + L-homoserine => ADP + proton + O-phosphonato-L-homoserine(2-)  (cytosol)
   Genes: 1265659.3.2030_6.peg

8. Threonine Synthase (THRS), EC 4.2.3.1
   Water + O-phosphonato-L-homoserine(2-) => hydrogenphosphate + L-threonine  (cytosol)
   Genes: 1265659.3.2029.peg

9. Threonine aldolase (THRAi)
   L-threonine => Acetaldehyde + Glycine  (cytosol)
   Genes: 1265659.3.3193.peg

10. glycine-cleavage complex (GCCa), EC 1.4.4.2
   Glycine + proton + Lipoylprotein => S-Aminomethyldihydrolipoylprotein + Carbon dioxide  (cytosol)
   Genes: SA14_RS09955

11. glycine cleavage complex (GCCb), EC 2.1.2.10
   S-Aminomethyldihydrolipoylprotein + 5,6,7,8-Tetrahydrofolate => Dihydrolipolprotein + 5,10-Methylenetetrahydrofolate + Ammonium  (cytosol)
   Genes: (SA14_RS09960 and SA14_RS09965) or (SA14_RS17210 or WP_001028589.1)

12. glycine-cleavage complex (GCCc), EC 1.8.1.4
   Dihydrolipolprotein + Nicotinamide adenine dinucleotide => proton + Lipoylprotein + Nicotinamide adenine dinucleotide - reduced  (cytosol)
   Genes: (SA14_RS09955 and SA14_RS09960) or (unknown gene and SA14_RS09960 and unknown gene) or WP_000972961.1

13. Glycine Hydroxymethyltransferase, Reversible (GHMT2r), EC 2.1.2.1
   L-serine + 5,6,7,8-Tetrahydrofolate <=> Glycine + Water + 5,10-Methylenetetrahydrofolate  (cytosol)
   Genes: 1265659.3.2358.peg

14. glycine C-acetyltransferase irreversible (GLYATi)
   Acetyl-CoA + Glycine => L-2-amino-3-oxobutanoic acid + Coenzyme A  (cytosol)
   Genes: 1265659.3.1298_4.peg

15. L-threonine dehydrogenase (THRD), EC 1.1.1.103
   Nicotinamide adenine dinucleotide + L-threonine => L-2-amino-3-oxobutanoic acid + proton + Nicotinamide adenine dinucleotide - reduced  (cytosol)
   Genes: 1265659.3.1299.peg

16. L-Threonine Deaminase (THRD_L), EC 4.3.1.19
   L-threonine => 2-Oxobutanoate + Ammonium  (cytosol)
   Genes: 1265659.3.1575_2.peg or 1265659.3.4238_3.peg

17. O-carbamoyl-L-serine ammonia-lyase (decarboxylating; pyruvate-forming) (OCSERAL)
   Water + proton + O-Carbamoyl-L-serine <=> Carbon dioxide + 2 Ammonium + Pyruvate  (cytosol)
   Genes: WP_000624277.1 or WP_000626384.1 or WP_001518989.1

18. Phosphoserine Transaminase (PSERT), EC 2.6.1.52
   3-phosphonatooxypyruvate(3-) + L-glutamate => 2-Oxoglutarate + O-Phospho-L-serine  (cytosol)
   Genes: 1265659.3.3282_2.peg

19. Phosphoserine Phosphatase (L-Serine) (PSP_L), EC 3.1.3.3
   Water + O-Phospho-L-serine => hydrogenphosphate + L-serine  (cytosol)
   Genes: 1265659.3.2053_4.peg or 1265659.3.2054_4.peg or 1265659.3.3640_4.peg

20. d_Serine deaminase (SERD_D), EC 4.3.1.18
   D-serine => Ammonium + Pyruvate  (cytosol)
   Genes: SA14_RS12275 or WP_000427987.1

Genes: 1265659.3.1482_2.peg, 1265659.3.2031.peg, 1265659.3.2459.peg, 1265659.3.4099.peg, SA14_RS18850, SA14_RS26600, SA14_RS19770, WP_000152567.1, WP_000864936.1, SA14_RS10805, SA14_RS09955, SA14_RS09960, SA14_RS09965, SA14_RS17210, WP_001028589.1, WP_000972961.1, 1265659.3.2358.peg, 1265659.3.1298_4.peg, 1265659.3.2031_1.peg, 1265659.3.4099_1.peg, 1265659.3.2030_6.peg, WP_000624277.1, WP_000626384.1, WP_001518989.1, 1265659.3.3282_2.peg, 1265659.3.2053_4.peg, 1265659.3.2054_4.peg, 1265659.3.3640_4.peg, SA14_RS12275, WP_000427987.1, 1265659.3.3193.peg, 1265659.3.1299.peg, 1265659.3.1575_2.peg, 1265659.3.4238_3.peg, 1265659.3.2029.peg